# Flagellar assembly - Burkholderia pseudomallei TSV202
KEGG pathway but02040
Organism: Burkholderia pseudomallei TSV202 (Prokaryotes > Bacteria > Betaproteobacteria > Burkholderia)
Projected from a reference pathway through KEGG orthologs, so not all of it need apply to this organism.
Class: Cellular Processes > Cell motility

Genes:
* fliE (X994_2469): flagellar hook-basal body complex protein FliE [K02408]
* fliF (X994_2470): flagellar M-ring protein FliF [K02409]
* fliG (X994_2471): flagellar motor switch protein FliG [K02410]
* X994_2472: flagellar assembly FliH family protein [K02411]
* fliI (X994_2473): flagellar protein export ATPase FliI [K02412; EC 7.4.2.8]
* fliJ (X994_2474): flagellar export protein FliJ [K02413]
* X994_2475: flagellar hook-length control FliK family protein [K02414]
* X994_2641: flagellar basal body-associated FliL family protein [K02415]
* fliM (X994_2640): flagellar motor switch protein FliM [K02416]
* fliN (X994_2639): flagellar motor switch protein FliN [K02417]
* fliO (X994_2638): flagellar biosynthetic protein FliO [K02418]
* fliP (X994_2637): flagellar biosynthetic protein FliP [K02419]
* fliQ (X994_2636): flagellar biosynthetic protein FliQ [K02420]
* fliR (X994_2635): flagellar biosynthetic protein FliR [K02421]
* flhA (X994_2839): flagellar biosynthesis protein FlhA [K02400]
* flhB (X994_2838): flagellar biosynthetic protein FlhB [K02401]
* flgA (X994_2431): flagella basal body P-ring formation protein FlgA [K02386]
* flgB (X994_2430): flagellar basal-body rod protein FlgB [K02387]
* flgC (X994_2429): flagellar basal-body rod protein FlgC [K02388]
* X994_2428: hypothetical protein [K02389]
* X994_2427: flagellar hook-basal body family protein [K02390]
* flgF (X994_2426): flagellar basal-body rod protein FlgF [K02391]
* flgF (X994_2425): flagellar basal-body rod protein FlgF [K02392]
* X994_2424: flagellar L-ring family protein [K02393]
* X994_2423: flagellar P-ring family protein [K02394]
* flgJ (X994_2422): flagellar rod assembly protein/muramidase FlgJ [K02395]
* flgK (X994_2420): flagellar hook-associated protein FlgK [K02396]
* flgL (X994_2419): flagellar hook-associated protein 3 [K02397]
* X994_2814: hypothetical protein [K02406]
* X994_2813: flagellar hook-associated family protein [K02407]
* X994_6264: flagellar hook-associated family protein [K02407]
* fliS (X994_2468): flagellar protein FliS [K02422]
* X994_2467: flagellar FliT family protein [K02423]
* X994_2812: flagellar FliT family protein [K02423]
* motA (X994_2824): flagellar motor stator protein MotA [K02556]
* X994_2825: membrane MotB of proton-channel complex MotA/MotB family protein [K02557]
* flgM (X994_2432): flagellar biosynthesis anti-sigma factor FlgM [K02398]
* X994_2433: flgN family protein [K02399]
* X994_3545: bacterial extracellular solute-binding s, 3 family protein [K02424]
* X994_1042: bacterial extracellular solute-binding s, 3 family protein [K02424]
* X994_2558: RNA polymerase sigma factor, sigma-70 family protein [K03086]
* rpoD (X994_5346): RNA polymerase sigma factor RpoD [K03086]
* X994_3390: flagellar transcriptional activator family protein [K02403]
* X994_2822: flagellar transcriptional activator family protein [K02403]
* flhC (X994_2823): flagellar transcriptional regulator FlhC [K02402]
* rpoN (X994_4835): RNA polymerase sigma-54 factor [K03092]
* rpoN (X994_2161): RNA polymerase sigma-54 factor [K03092]
* X994_2842: RNA polymerase sigma factor, FliA/WhiG family protein [K02405]
